Valine, leucine and isoleucine degradation in Firmicutes bacterium CAG:534 (metagenomic species pangenome msp_0330)
Subsystem of Gut microbiome atlas model msp_0330, a genome-scale metabolic model of Firmicutes bacterium CAG:534 (metagenomic species pangenome msp_0330). It holds 10 reactions.
The model file names no subsystems; reactions are grouped by the subsystem or pathway that their identifiers have in BiGG, VMH, KEGG or MetaCyc, so a group may be only a fragment of its pathway.

reaction | equation | compartment | EC | gene rule | PMID
rxn00806: L-Leucine:2-oxoglutarate aminotransferase | 2-Oxoglutarate + L-Leucine <-> L-Glutamate + 4MOP | cytosol | 2.6.1.42, 2.6.1.6, 2.6.1.67 | - | -
rxn00903: L-Valine:2-oxoglutarate aminotransferase | 2-Oxoglutarate + L-Valine <-> L-Glutamate + 3-Methyl-2-oxobutanoate | cytosol | 2.6.1.42, 2.6.1.6 | - | -
rxn01575: L-Isoleucine:2-oxoglutarate aminotransferase | 2-Oxoglutarate + L-Isoleucine <-> L-Glutamate + 3MOP | cytosol | 2.6.1.42 | - | -
rxn02926: L-3-Amino-isobutanoate:2-oxoglutarate aminotransferase | 2-Oxoglutarate + L-3-Amino-isobutyrate <-> L-Glutamate + 3-Oxo-2-methylpropanoate | cytosol | 2.6.1.22 | - | -
rxn01355: Propanoyl-CoA:carbon-dioxide ligase (ADP-forming) | ATP + Propionyl-CoA + H2CO3 -> ADP + Phosphate + H+ + D-methylmalonyl-CoA | cytosol | 6.4.1.3 | - | -
rxn01996: (R)-2-Methyl-3-oxopropanoyl-CoA 2-epimerase | L-methylmalonyl-CoA <-> D-methylmalonyl-CoA | cytosol | 5.1.99.1 | - | -
rxn02888: 3-Hydroxyisopentyl-CoA hydro-lyase | 3-Hydroxyisovaleryl-CoA -> H2O + Dimethylacryloyl-CoA | cytosol | 4.2.1.17 | - | -
rxn02933: (2S,3S)-3-hydroxy-2-methylbutanoyl-CoA:NAD+ oxidoreductase | NADH + H+ + 2-Methylacetoacetyl-CoA -> NAD + 2-methyl-3-hydroxy-butyryl-CoA | cytosol | 1.1.1.35, 1.1.1.178 | - | -
rxn02934: (2S,3S)-3-Hydroxy-2-methylbutanoyl-CoA hydro-liase | 2-methyl-3-hydroxy-butyryl-CoA <-> H2O + Tiglyl-CoA | cytosol | 4.2.1.17 | - | -
rxn02949: (S)-3-Hydroxyisobutyryl-CoA hydro-lyase | H2O + Methacrylyl-CoA <-> (S)-3-Hydroxyisobutyryl-CoA | cytosol | 4.2.1.17 | - | -